Valine, leucine and isoleucine degradation in an organism or community that the file does not name
Subsystem of SRR9275060.asm1 (Gibbons-Lab/2021_microbiome_course_data), a genome-scale metabolic model of an organism or community that the file does not name. It holds 8 reactions and 5 genes.
The model file names no subsystems; reactions are grouped by the subsystem or pathway that their identifiers have in BiGG, VMH, KEGG or MetaCyc, so a group may be only a fragment of its pathway.

1. 2 Methylprop 2 enoyl CoA  2 Methylbut 2 enoyl CoA, EC 4.2.1.17
   Trans-2-Methylbut-2-enoyl-CoA + H2O => (S)-3-Hydroxy-2-methylbutyryl-CoA  (cytosol)
   Genes: k141_93_159

2. 3 hydroxyacyl CoA dehydrogenase  2 Methylacetoacetyl CoA, EC 1.1.1.178, 1.1.1.35
   (S)-3-Hydroxy-2-methylbutyryl-CoA + NAD+ <=> 2-Methyl-3-acetoacetyl-CoA + H+ + NADH  (cytosol)
   Genes: k141_176_57

3. 2-Methylacetyl-CoA thiolase, EC 2.3.1.16, 2.3.1.9
   2-Methyl-3-acetoacetyl-CoA + CoA => Acetyl-CoA + Propanoyl-CoA  (cytosol)

4. Methylcrotonoyl-CoA carboxylase, EC 6.4.1.4
   3-Methylbut-2-enoyl-CoA + ATP + Bicarbonate => 3-Methylglutaconyl-CoA + ADP + H+ + Phosphate  (cytosol)
   Genes: k141_159_1

5. Methylglutaconyl-CoA hydratase, EC 4.2.1.18
   3-Methylglutaconyl-CoA + H2O <=> Hydroxymethylglutaryl CoA  (cytosol)

6. 2-oxoisovalerate dehydrogenase (acylating; 4-methyl-2-oxopentaoate), EC 1.2.1.25
   4-Methyl-2-oxopentanoate + CoA + NAD+ <=> CO2 + Isovaleryl-CoA + NADH  (cytosol)
   Genes: k141_99_225 or (k141_176_75 and k141_99_225)

7. 2-oxoisovalerate dehydrogenase (acylating; 3-methyl-2-oxobutanoate), EC 1.2.1.25
   3-Methyl-2-oxobutanoate + CoA + NAD+ => CO2 + Isobutyryl-CoA + NADH  (cytosol)
   Genes: k141_99_225 or (k141_176_75 and k141_99_225)

8. 2-oxoisovalerate dehydrogenase (acylating; 3-methyl-2-oxopentanoate), EC 1.2.1.25
   (S)-3-Methyl-2-oxopentanoate + CoA + NAD+ => 2-Methylbutanoyl-CoA + CO2 + NADH  (cytosol)
   Genes: k141_99_225 or (k141_176_75 and k141_99_225)

Genes: k141_93_159, k141_176_57, k141_159_1, k141_99_225, k141_176_75